AGORA2 Lactobacillus paracasei LC2W: Biotin metabolism
Organism: Lactobacillus paracasei LC2W
3 reactions and 8 genes.
Reactions are grouped by the subsystem they have in other AGORA2 strains.

1. Biotin-amide amidohydrolase (BAAH)
   Biotin amide + H2O <-> Biotin + Ammonium  (cytoplasm)
   Genes: LC2W_RS09530 or WP_012491700.1 or WP_003569971.1 or LC2W_RS06570 or WP_012492165.1

2. biotin-carboxyl-carrier-protein:carbon-dioxide ligase (ADP-forming) (BTNCLi)
   Holocarboxylase (biotin covalent bound to Lys residue of apoC) + ATP + Bicarbonate -> ADP + Carboxybiotin-carboxyl-carrier protein + H+ + phosphate  (cytoplasm)
   Genes: (unknown gene and LC2W_RS10895 and unknown gene and LC2W_RS10905) or WP_012491687.1

3. Biotinidase (Biotin) (BTND1), EC 3.5.1.12
   Biocytin + H2O -> Biotin + L-lysine  (cytoplasm)
   Genes: LC2W_RS06570 or WP_003569971.1 or WP_012491700.1 or LC2W_RS09530 or WP_012492165.1